One subsystem of 1431450.3 (emmamglass/PATHGENN), a genome-scale metabolic model of Helicobacter pylori PMSS1: 19 reactions and 18 genes.
The model file names no subsystems; reactions are grouped by the subsystem or pathway that their identifiers have in BiGG, VMH, KEGG or MetaCyc, so a group may be only a fragment of its pathway.
Gene identifiers with a prefix, such as hpe:HPELS_01395, appear to be sequence matches in KEGG and can belong to other species.

1. Udp-2,3-Diacylglucosamine Pyrophosphatase, EC 3.6.1.54
   UDP-2,3-bis(3-hydroxytetradecanoyl)glucosamine + H2O -> UMP + Lipid X + 2 H+  (cytosol)
   Genes: hpe:HPELS_01395

2. Udp-2,3-Bis(3-Hydroxytetradecanoyl)Glucosamine:2,3-Bis-(3-Hydroxytetradecanoyl)-Alpha-D-Glucosaminyl-1-Phosphate 2,3-Bis(3-Hydroxytetradecanoyl)-Glucosaminyltransferase, EC 2.4.1.182
   UDP-2,3-bis(3-hydroxytetradecanoyl)glucosamine + Lipid X <-> UDP + Lipid A disaccharide  (cytosol)
   Genes: bacc:BRDCF_p905 or hpyu:K751_05040

3. Lipid-A 4'-Kinase, EC 2.7.1.130
   Lipid A disaccharide + ATP <-> Lipid IV(A) + ADP + H+  (cytosol)
   Genes: hpc:HPPC_01665

4. Cmp-3-Deoxy-D-Manno-Oct-2-Ulosonate:Lipid Iva 3-Deoxy-D-Manno-Oct-2-Ulosonate Transferase, EC 2.4.99.12
   CMP-KDO + Lipid IV(A) <-> KDO-lipid IV(A) + CMP + H+  (cytosol)
   Genes: hph:HPLT_04875 or hhl:Halha_2401 or gdj:Gdia_3122

5. Cmp-3-Deoxy-D-Manno-Oct-2-Ulosonate:(Kdo)-Lipid Iva 3-Deoxy-D-Manno-Oct-2-Ulosonate Transferase, EC 2.4.99.13
   CMP-KDO + KDO-lipid IV(A) <-> kdo2-lipid iva + CMP + H+  (cytosol)
   Genes: hph:HPLT_04875 or hhl:Halha_2401 or gdj:Gdia_3122

6. LAUROYLACYLTRAN-RXN, EC 2.3.1.-, 2.3.1.241
   kdo2-lipid iva + Dodecanoyl-ACP <-> Lauroyl-KDO2-lipid IV(A) + ACP  (cytosol)
   Genes: hpm:HPSJM_01515

7. (R)-3-Hydroxytetradecanoly-[Acyl-Carrier-Protein]:Udp-N-Acetyl-Glucosamine 3-O-(3-Hydroxytetradecanoyl)Transferase, EC 2.3.1.129
   HMA + UDP-N-acetylglucosamine + H+ <-> UDP-3-O-(beta-hydroxymyristoyl)-N-acetylglucosamine + ACP  (cytosol)
   Genes: hpy:HP1375

8. LpxC deacetylase, EC 3.5.1.108
   H2O + UDP-3-O-(beta-hydroxymyristoyl)-N-acetylglucosamine <-> UDP-3-O-(beta-hydroxymyristoyl)-D-glucosamine + Acetate  (cytosol)
   Genes: hpyi:K750_03545

9. (3R)-3-Hydroxymyristoyl-[Acyl-Carrier Protein]:Udp-3-O-[(3R)-3-Hydroxymyristoyl]-Alpha-D-Glucosamine N-Acetyltransferase, EC 2.3.1.191
   UDP-2,3-bis(3-hydroxytetradecanoyl)glucosamine + ACP <-> UDP-3-O-(beta-hydroxymyristoyl)-D-glucosamine + HMA  (cytosol)
   Genes: hpyi:K750_07575

10. 2-Dehydro-3-deoxy-D-octonate-8-phosphate, EC 2.5.1.55, 4.1.2.16
   Phosphoenolpyruvate + D-Arabinose5-phosphate + H2O -> 3-Deoxy-D-manno-octulosonate8-phosphate + Phosphate  (cytosol)
   Genes: hpj:jhp_0003

11. 3-Deoxy-Manno-Octulosonate-8-Phosphatase, EC 3.1.3.45
   H2O + 3-Deoxy-D-manno-octulosonate8-phosphate -> KDO + Phosphate  (cytosol)
   Genes: hph:HPLT_08110

12. CTP:3-deoxy-D-manno-octulosonate cytidylyltransferase, EC 2.7.7.38
   CTP + KDO -> CMP-KDO + PPi + H+  (cytosol)
   Genes: hpy:HP0230

13. D-Glycero-Alpha-D-Manno-Heptose 1,7-Bisphosphate 7-Phosphohydrolase, EC 3.1.3.83
   (5R)-5-[(1R)-1-hydroxy-2-(phosphonatooxy)ethyl]-1-O-phosphonato-alpha-D-lyxopyranose + H2O <-> 1-O-phosphonato-D-glycero-alpha-D-manno-heptopyranose + Phosphate  (cytosol)
   Genes: hpyb:HPOKI102_02740

14. sedoheptulose 7-phosphate isomerase, EC 5.3.1.28
   Sedoheptulose7-phosphate <-> D-Glycero-D-manno-heptose7-phosphate  (cytosol)
   Genes: heb:U063_1160

15. D-glycero-D-manno-heptose 7-phosphate kinase, EC 2.7.1.167
   ATP + D-Glycero-D-manno-heptose7-phosphate <-> ADP + H+ + D-Glycero-D-manno-heptose1-7-bisphosphate  (cytosol)
   Genes: hph:HPLT_04345

16. D-Glycero-Beta-D-Manno-Heptose 1,7-Bisphosphate 7-Phosphohydrolase, EC 3.1.3.82
   D-Glycero-D-manno-heptose1-7-bisphosphate + H2O <-> D-Glycero-D-manno-heptose1-phosphate + Phosphate  (cytosol)
   Genes: hpyb:HPOKI102_02740

17. D-glycero-D-manno-hepose 1-phosphate adenyltransferase, EC 2.7.7.70
   ATP + D-Glycero-D-manno-heptose1-phosphate -> PPi + ADP-D-glycero-D-manno-heptose  (cytosol)
   Genes: hph:HPLT_04345

18. ADP-D-glycero-D-manno-heptose 6-epimerase, EC 5.1.3.20
   ADP-D-glycero-D-manno-heptose <-> ADP-L-glycero-D-manno-heptose  (cytosol)
   Genes: hpn:HPIN_02320

19. D-glycero-alpha-D-manno-heptose 7-phosphate aldose-ketose-isomerase, EC 5.3.1.28
   Sedoheptulose7-phosphate <-> (5R)-5-[(1R)-1-hydroxy-2-(phosphonatooxy)ethyl]-alpha-D-lyxopyranose  (cytosol)
   Genes: heb:U063_1160

Subsystem: Lipopolysaccharide biosynthesis